EMBL GEMs Christensenella minuta DSM 22607: Vitamins and Cofactor Biosynthesis
Organism: Christensenella minuta DSM 22607
3 reactions and 3 genes.
The model file names no subsystems; reactions are grouped by the subsystem or pathway that their identifiers have in BiGG, VMH, KEGG or MetaCyc, so a group may be only a fragment of its pathway.

reaction | equation | compartment | EC | gene rule | PMID
MECDPDH4: 2C-methyl-D-erythritol 2,4 cyclodiphosphate dehydratase | 2-C-methyl-D-erythritol 2,4-cyclodiphosphate + H+ + Ferredoxin (reduced form 4:2) -> 1-hydroxy-2-methyl-2-(E)-butenyl 4-diphosphate + H2O + Ferredoxin (oxidized form 4:2) | cytosol | - | ispG [WP_066518666_1] | -
MTHFR: 5,10-methylenetetrahydrofolate reductase (FADH2) | FADH2 + H+ + 5,10-Methylenetetrahydrofolate -> 5-Methyltetrahydrofolate + FAD | cytosol | 1.7.99.5 | B1H56_RS12620 [WP_066521112_1] | -
PPNCL: Phosphopantothenate-cysteine ligase | D-4'-Phosphopantothenate + CTP + L-Cysteine -> N-((R)-4-Phosphopantothenoyl)-L-cysteine + CDP + H+ + Phosphate | cytosol | 6.3.2.5 | WP_066518586.1 | -

Genes: ispG, B1H56_RS12620, WP_066518586.1